KBase model GCF_000224005.2: Fatty acid biosynthesis
Organism: Marichromatium purpuratum 984
29 reactions and 16 genes.
The model file names no subsystems; reactions are grouped by the subsystem or pathway that their identifiers have in BiGG, VMH, KEGG or MetaCyc, so a group may be only a fragment of its pathway.

- ATP + H2CO3 + Holo-[carboxylase] <-> ADP + Phosphate + H+ + Carboxybiotin-carboxyl-carrier protein in the cytosol. biotin-carboxyl-carrier-protein:carbon-dioxide ligase (ADP-forming) (EC 6.3.4.14), encoded by MARPU_RS13740 and MARPU_RS01090 and MARPU_RS01085.
- NADH + 2 H+ + (2E)-Dodecenoyl-[acp] -> NAD + Dodecanoyl-ACP in the cytosol. Dodecanoyl-[acyl-carrier protein]:malonyl-CoA C-acyltransferase(decarboxylating, oxoacyl- and enoyl-reducing) (EC 1.3.1.9, 2.3.1.86), encoded by MARPU_RS03385.
- Dodecanoyl-ACP + Malonyl-acyl-carrierprotein- -> CO2 + 3-oxotetradecanoyl-acp + ACP in the cytosol. dodecanoyl-[acyl-carrier-protein]:malonyl-[acyl-carrier-protein] C-acyltransferase (decarboxylating) (EC 2.3.1.179, 2.3.1.180, 2.3.1.41), encoded by MARPU_RS07565 and MARPU_RS07545.
- NADP + HMA <-> NADPH + 3-oxotetradecanoyl-acp in the cytosol. (3R)-3-Hydroxytetradecanoyl-[acyl-carrier-protein]:NADP+ oxidoreductase (EC 1.1.1.100, 2.3.1.85, 2.3.1.86), encoded by MARPU_RS11980 and MARPU_RS07555.
- CoA + H+ + hexadecanoyl-acp <-> Palmitoyl-CoA + ACP in the cytosol. [Acyl-carrier-protein] acetyltransferase, encoded by MARPU_RS07550.
- H+ + Malonyl-CoA + ACP <-> CoA + Malonyl-acyl-carrierprotein- in the cytosol. Malonyl-CoA:[acyl-carrier-protein] S-malonyltransferase (EC 2.3.1.39, 2.3.1.85, 2.3.1.86), encoded by MARPU_RS07550.
- Butyryl-ACP + Malonyl-acyl-carrierprotein- -> CO2 + 3-Oxohexanoyl-[acp] + ACP in the cytosol. butyryl-[acyl-carrier protein]:malonyl-[acyl-carrier-protein] C-acyltransferase (decarboxylating) (EC 2.3.1.179, 2.3.1.180, 2.3.1.41), encoded by MARPU_RS07565 and MARPU_RS07545.
- NADP + D-3-Hydroxyhexanoyl-[acp] <-> NADPH + 3-Oxohexanoyl-[acp] in the cytosol. (3R)-3-Hydroxyhexanoyl-[acyl-carrier-protein]:NADP+ oxidoreductase (EC 1.1.1.100, 2.3.1.85, 2.3.1.86), encoded by MARPU_RS11980 and MARPU_RS07555.
- Acetyl-CoA + ACP <-> CoA + Acetyl-ACP in the cytosol. acetyl-CoA:[acyl-carrier-protein] S-acetyltransferase (EC 2.3.1.179, 2.3.1.180, 2.3.1.38), encoded by MARPU_RS07565 and MARPU_RS07545.
- Malonyl-acyl-carrierprotein- + Acetyl-ACP -> CO2 + Acetoacetyl-ACP + ACP in the cytosol. Acyl-[acyl-carrier-protein]:malonyl-[acyl-carrier-protein] C-acyltransferase (decarboxylating) (EC 2.3.1.179, 2.3.1.180, 2.3.1.41), encoded by MARPU_RS07565 and MARPU_RS07545.
- NADP + (R)-3-Hydroxybutanoyl-[acyl-carrier protein] <-> NADPH + Acetoacetyl-ACP in the cytosol. (3R)-3-Hydroxybutanoyl-[acyl-carrier protein]:NADP+ oxidoreductase (EC 1.1.1.100, 2.3.1.85, 2.3.1.86), encoded by MARPU_RS11980 and MARPU_RS07555.
- H2O + 2 NADP + CO2 + Myristoyl-ACP + ACP -> 2 NADPH + 2 H+ + Dodecanoyl-ACP + Malonyl-acyl-carrierprotein- in the cytosol. fatty-acyl-ACP synthase (n-C14:0ACP), mitochondrial, no gene assigned.
- H+ + Hexanoyl-ACP + Malonyl-acyl-carrierprotein- -> CO2 + 3-oxooctanoyl-acp + ACP in the cytosol. hexanoyl-[acyl-carrier protein]:malonyl-[acyl-carrier-protein] C-acyltransferase (decarboxylating) (EC 2.3.1.179, 2.3.1.180, 2.3.1.41), encoded by MARPU_RS07565 and MARPU_RS07545.
- NADP + (R)-3-Hydroxyoctanoyl-[acyl-carrier protein] <-> NADPH + H+ + 3-oxooctanoyl-acp in the cytosol. (3R)-3-Hydroxyoctanoyl-[acyl-carrier-protein]:NADP+ oxidoreductase (EC 1.1.1.100, 2.3.1.85, 2.3.1.86), encoded by MARPU_RS11980 and MARPU_RS07555.
- Decanoyl-ACP + Malonyl-acyl-carrierprotein- -> CO2 + 3-oxododecanoyl-acp + ACP in the cytosol. Decanoyl-[acyl-carrier protein]:malonyl-[acyl-carrier-protein] C-acyltransferase (decarboxylating) (EC 2.3.1.179, 2.3.1.180, 2.3.1.41), encoded by MARPU_RS07565 and MARPU_RS07545.
- NADP + D-3-Hydroxydodecanoyl-[acp] <-> NADPH + 3-oxododecanoyl-acp in the cytosol. (3R)-3-Hydroxydodecanoyl-[acyl-carrier-protein]:NADP+ oxidoreductase (EC 1.1.1.100, 2.3.1.85, 2.3.1.86), encoded by MARPU_RS11980 and MARPU_RS07555.
- Myristoyl-ACP + Malonyl-acyl-carrierprotein- -> CO2 + 3-oxohexadecanoyl-acp + ACP in the cytosol. Tetradecanoyl-[acyl-carrier protein]:malonyl-[acyl-carrier-protein] C-acyltransferase (decarboxylating) (EC 2.3.1.179, 2.3.1.180, 2.3.1.41), encoded by MARPU_RS07565 and MARPU_RS07545.
- NADP + R-3-hydroxypalmitoyl-acyl-carrierprotein- <-> NADPH + 3-oxohexadecanoyl-acp in the cytosol. (3R)-3-Hydroxypalmitoyl-[acyl-carrier-protein]:NADP+ oxidoreductase (EC 1.1.1.100, 2.3.1.85, 2.3.1.86), encoded by MARPU_RS11980 and MARPU_RS07555.
- Octanoyl-ACP + Malonyl-acyl-carrierprotein- -> CO2 + 3-oxodecanoyl-acp + ACP in the cytosol. Octanoyl-[acyl-carrier protein]:malonyl-[acyl-carrier-protein] C-acyltransferase (decarboxylating) (EC 2.3.1.179, 2.3.1.180, 2.3.1.41), encoded by MARPU_RS07565 and MARPU_RS07545.
- NADP + (R)-3-Hydroxydecanoyl-[acyl-carrier protein] <-> NADPH + H+ + 3-oxodecanoyl-acp in the cytosol. (3R)-3-Hydroxydecanoyl-[acyl-carrier-protein]:NADP+ oxidoreductase (EC 1.1.1.100, 2.3.1.85, 2.3.1.86), encoded by MARPU_RS11980 and MARPU_RS07555.
- NADH + 2 H+ + (2E)-Decenoyl-[acp] -> NAD + Decanoyl-ACP in the cytosol. Decanoyl-[acyl-carrier protein]:malonyl-CoA C-acyltransferase(decarboxylating, oxoacyl- and enoyl-reducing) (EC 1.3.1.9, 2.3.1.86), encoded by MARPU_RS03385.
- NADH + 2 H+ + But-2-enoyl-[acyl-carrier protein] -> NAD + Butyryl-ACP in the cytosol. Butyryl-[acyl-carrier protein]:malonyl-CoA C-acyltransferase(decarboxylating, oxoacyl- and enoyl-reducing) (EC 1.3.1.9, 2.3.1.86), encoded by MARPU_RS03385.
- NADH + H+ + (2E)-Octadecenoyl-[acp] <-> NAD + Stearoyl-[acyl-carrier protein] in the cytosol. rxn07579 (EC 1.3.1.-, 1.3.1.9), encoded by MARPU_RS03385.
- ATP + CoA + hexadecenoate -> PPi + AMP + Hexadecenoyl-CoA in the cytosol. fatty-acid--CoA ligase (hexadecenoate), peroxisomal, encoded by MARPU_RS15725 and MARPU_RS09270 and MARPU_RS08115 and MARPU_RS03340 and MARPU_RS00820 and MARPU_RS09860 and MARPU_RS09870.
- NADH + H+ + (2E)-Octenoyl-[acp] -> NAD + Octanoyl-ACP in the cytosol. Octanoyl-[acyl-carrier protein]:malonyl-CoA C-acyltransferase(decarboxylating, oxoacyl- and enoyl-reducing) (EC 1.3.1.9, 2.3.1.86), encoded by MARPU_RS03385.
- ATP + CoA + Palmitate -> PPi + AMP + H+ + Palmitoyl-CoA in the cytosol. Palmitate:CoA ligase (AMP-forming) (EC 6.2.1.3), encoded by MARPU_RS15725 and MARPU_RS09270 and MARPU_RS08115 and MARPU_RS03340 and MARPU_RS00820 and MARPU_RS09860 and MARPU_RS09870.
- NADH + H+ + (2E)-Hexadecenoyl-[acp] -> NAD + hexadecanoyl-acp in the cytosol. Hexadecanoyl-[acyl-carrier protein]:malonyl-CoA C-acyltransferase(decarboxylating, oxoacyl- and enoyl-reducing) (EC 1.3.1.9, 2.3.1.86), encoded by MARPU_RS03385.
- NADH + 2 H+ + (2E)-Tetradecenoyl-[acp] -> NAD + Myristoyl-ACP in the cytosol. Tetradecanoyl-[acyl-carrier protein]:malonyl-CoA C-acyltransferase(decarboxylating, oxoacyl- and enoyl-reducing) (EC 1.3.1.9, 2.3.1.86), encoded by MARPU_RS03385.
- NADH + H+ + (2E)-Hexenoyl-[acp] -> NAD + Hexanoyl-ACP in the cytosol. Hexanoyl-[acyl-carrier protein]:malonyl-CoA C-acyltransferase(decarboxylating, oxoacyl- and enoyl-reducing) (EC 1.3.1.9, 2.3.1.86), encoded by MARPU_RS03385.

Genes: MARPU_RS07565, MARPU_RS07545, MARPU_RS13740, MARPU_RS01090, MARPU_RS01085, MARPU_RS03385, MARPU_RS07550, MARPU_RS11980, MARPU_RS07555, MARPU_RS15725, MARPU_RS09270, MARPU_RS08115, MARPU_RS03340, MARPU_RS00820, MARPU_RS09860, MARPU_RS09870